A KEGG organism pathway
Organism: Polaromonas sp. Pch-P (Prokaryotes > Bacteria > Betaproteobacteria > Polaromonas)
Projected from a reference pathway through KEGG orthologs, so not all of it need apply to this organism.

[Reaction sequence 1]
1. L-Aspartate => 4-Phospho-L-aspartate. ATP + L-Aspartate <=> ADP + 4-Phospho-L-aspartate (R00480, EC 2.7.2.4). Catalysed by aspartate kinase: F7R28_10540.
2. 4-Phospho-L-aspartate => L-Aspartate 4-semialdehyde. L-Aspartate 4-semialdehyde + Orthophosphate + NADP+ <=> 4-Phospho-L-aspartate + NADPH + H+ (R02291, EC 1.2.1.11). Catalysed by aspartate-semialdehyde dehydrogenase: asd (F7R28_18295).
3. L-Aspartate 4-semialdehyde => (2S,4S)-4-Hydroxy-2,3,4,5-tetrahydrodipicolinate. L-Aspartate 4-semialdehyde + Pyruvate <=> (2S,4S)-4-Hydroxy-2,3,4,5-tetrahydrodipicolinate + H2O (R10147, EC 4.3.3.7). Catalysed by 4-hydroxy-tetrahydrodipicolinate synthase: dapA (F7R28_11295), F7R28_15260, F7R28_16385.
4. (2S,4S)-4-Hydroxy-2,3,4,5-tetrahydrodipicolinate => 2,3,4,5-Tetrahydrodipicolinate. 2,3,4,5-Tetrahydrodipicolinate + NAD+ + H2O <=> (2S,4S)-4-Hydroxy-2,3,4,5-tetrahydrodipicolinate + NADH + H+ (R04198, EC 1.17.1.8). Catalysed by 4-hydroxy-tetrahydrodipicolinate reductase: dapB (F7R28_01275). Alternatively: 2,3,4,5-Tetrahydrodipicolinate + NADP+ + H2O <=> (2S,4S)-4-Hydroxy-2,3,4,5-tetrahydrodipicolinate + NADPH + H+ (R04199, EC 1.17.1.8). Catalysed by 4-hydroxy-tetrahydrodipicolinate reductase: dapB.
5. 2,3,4,5-Tetrahydrodipicolinate => N-Succinyl-2-L-amino-6-oxoheptanedioate. Succinyl-CoA + 2,3,4,5-Tetrahydrodipicolinate + H2O <=> CoA + N-Succinyl-2-L-amino-6-oxoheptanedioate (R04365, EC 2.3.1.117). Catalysed by 2,3,4,5-tetrahydropyridine-2,6-dicarboxylate N-succinyltransferase: dapD (F7R28_13415).
6. N-Succinyl-2-L-amino-6-oxoheptanedioate <=> N-Succinyl-LL-2,6-diaminoheptanedioate. N-Succinyl-LL-2,6-diaminoheptanedioate + 2-Oxoglutarate <=> N-Succinyl-2-L-amino-6-oxoheptanedioate + L-Glutamate (R04475, EC 2.6.1.17). Catalysed by acetylornithine/N-succinyldiaminopimelate aminotransferase: F7R28_18045; N-succinyldiaminopimelate aminotransferase: F7R28_13420.
7. N-Succinyl-LL-2,6-diaminoheptanedioate => LL-2,6-Diaminoheptanedioate. N-Succinyl-LL-2,6-diaminoheptanedioate + H2O <=> Succinate + LL-2,6-Diaminoheptanedioate (R02734, EC 3.5.1.18). Catalysed by succinyl-diaminopimelate desuccinylase: dapE (F7R28_13405).
8. LL-2,6-Diaminoheptanedioate <=> meso-2,6-Diaminoheptanedioate (R02735, EC 5.1.1.7). Catalysed by diaminopimelate epimerase: dapF (F7R28_06445).
9. meso-2,6-Diaminoheptanedioate => L-Lysine. meso-2,6-Diaminoheptanedioate <=> L-Lysine + CO2 (R00451, EC 4.1.1.20). Catalysed by diaminopimelate decarboxylase: lysA (F7R28_20415).

[Further reactions]
2-Oxoadipate <=> L-2-Aminoadipate. L-2-Aminoadipate + 2-Oxoglutarate <=> 2-Oxoadipate + L-Glutamate (R01939, EC 2.6.1.39). Catalysed by 2-aminoadipate transaminase: F7R28_00515, F7R28_06145, F7R28_15500.
UDP-N-acetylmuramoyl-L-alanyl-gamma-D-glutamyl-meso-2,6-diaminopimelate => UDP-N-acetylmuramoyl-L-alanyl-D-glutamyl-6-carboxy-L-lysyl-D-alanyl-D-alanine. ATP + UDP-N-acetylmuramoyl-L-alanyl-gamma-D-glutamyl-meso-2,6-diaminopimelate + D-Alanyl-D-alanine <=> ADP + Orthophosphate + UDP-N-acetylmuramoyl-L-alanyl-D-glutamyl-6-carboxy-L-lysyl-D-alanyl-D-alanine (R04617, EC 6.3.2.10). Catalysed by UDP-N-acetylmuramoyl-tripeptide--D-alanyl-D-alanine ligase: murF (F7R28_06510).
L-Homoserine <=> L-Aspartate 4-semialdehyde. L-Homoserine + NAD+ <=> L-Aspartate 4-semialdehyde + NADH + H+ (R01773, EC 1.1.1.3). Catalysed by homoserine dehydrogenase: F7R28_11270.
L-Homoserine <=> L-Aspartate 4-semialdehyde. L-Homoserine + NADP+ <=> L-Aspartate 4-semialdehyde + NADPH + H+ (R01775, EC 1.1.1.3). Catalysed by homoserine dehydrogenase: F7R28_11270.

Name of this pathway: Lysine biosynthesis - Polaromonas sp. Pch-P
KEGG pathway poo00300
Class: Metabolism > Amino acid metabolism

[Modules complete in this genome]
Lysine biosynthesis, succinyl-DAP pathway, aspartate => lysine (M00016)
